D-Glutamine and D-glutamate metabolism in [Eubacterium] sulci
Subsystem of 143393.0 (lanl/friendlyNets), a genome-scale metabolic model of [Eubacterium] sulci. It holds 3 reactions and 3 genes.
The model file names no subsystems; reactions are grouped by the subsystem or pathway that their identifiers have in BiGG, VMH, KEGG or MetaCyc, so a group may be only a fragment of its pathway.

1. UDP-N-acetylmuramate:L-alanine ligase (ADP-forming) (rxn02286_c0), EC 6.3.2.8
   UDP-MurNAc + ATP + L-Alanine -> UDP-N-acetylmuramoyl-L-alanine + ADP + Phosphate + H+  (cytosol)
   Genes: MBF1131681.1

2. UDP-N-acetylmuramoyl-L-alanine:D-glutamate ligase(ADP-forming) (rxn02008_c0), EC 6.3.2.9
   D-Glutamate + ATP + UDP-N-acetylmuramoyl-L-alanine -> ADP + Phosphate + H+ + UDP-N-acetylmuramoyl-L-alanyl-D-glutamate  (cytosol)
   Genes: MBF1130891.1

3. glutamate racemase (rxn00193_c0), EC 5.1.1.3
   L-Glutamate <-> D-Glutamate  (cytosol)
   Genes: MBF1130552.1

Genes: MBF1131681.1, MBF1130891.1, MBF1130552.1